Cardiolipin Biosynthesis CL(8:0/14:0/23:0/a-25:0) (SMP0309039)

Organism: Mus musculus
Category: Metabolite Pathway / Metabolic

Reactions among these elements
1. Dihydroxyacetone phosphate + NADH => Glycerol 3-phosphate + NAD; catalysed by Glycerol-3-phosphate dehydrogenase [NAD(+)], cytoplasmic (Gpd1)
2. Octanoyl-CoA + Glycerol 3-phosphate => Coenzyme A + LysoPA(8:0/0:0); catalysed by Glycerol-3-phosphate acyltransferase (Gpam)
3. LysoPA(8:0/0:0) + Tetradecanoyl-CoA  => Coenzyme A + PA(8:0/14:0); catalysed by 1-Acyl-sn-glycerol-3-phosphate acyltransferase epsilon

Proteins
Glycerol-3-phosphate dehydrogenase [NAD(+)], cytoplasmic (Gpd1, P13707); Glycerol-3-phosphate dehydrogenase [NAD(+)], cytoplasmic (Gpd1, Q5DTS5); 1-Acyl-sn-glycerol-3-phosphate acyltransferase epsilon (Agpat5, Q9D1E8); 1-acyl-sn-glycerol-3-phosphate acyltransferase epsilon (Agpat5, Q8CGN6); Phosphatidate cytidylyltransferase 2 (Cds2, Q99L43); Phosphatidate cytidylyltransferase 2 (Cds2, Q6NSU1); CDP-diacylglycerol--glycerol-3-phosphate 3-phosphatidyltransferase, mitochondrial (Pgs1, Q8BHF7); CDP-diacylglycerol--glycerol-3-phosphate 3-phosphatidyltransferase, mitochondrial (Pgs1, Q8R4R7); Phosphatidylglycerophosphatase and protein-tyrosine phosphatase 1 (Ptpmt1, Q66GT5); Phosphatidylglycerophosphatase and protein-tyrosine phosphatase 1 (Ptpmt1, Q9D622); Glycerol-3-phosphate acyltransferase; Cardiolipin synthase

Genes in the diagram
Gpam, Crls1

Metabolites
Coenzyme A; Cytidine monophosphate; Cytidine triphosphate; Dihydroxyacetone phosphate; Glycerol 3-phosphate; Hydrogen Ion; LysoPA(8:0/0:0); NAD; NADH; Octanoyl-CoA; PA(8:0/14:0); PG(16:0/16:0); Phosphate; Pyrophosphate; Tetradecanoyl-CoA ; Water

Description
Cardiolipin (CL) is an important component of the inner mitochondrial membrane where it constitutes about 20% of the total lipid composition. It is essential for the optimal function of numerous enzymes that are involved in mitochondrial energy metabolism (Wikipedia). Cardiolipin biosynthesis occurs mainly in the mitochondria, but there also exists an alternative synthesis route for CDP-diacylglycerol that takes place in the endoplasmic reticulum. This second route may supplement this pathway. All membrane-localized enzymes are coloured dark green in the image. First, dihydroxyacetone phosphate (or glycerone phosphate) from glycolysis is used by the cytosolic enzyme glycerol-3-phosphate dehydrogenase [NAD(+)] to synthesize sn-glycerol 3-phosphate. Second, the mitochondrial outer membrane enzyme glycerol-3-phosphate acyltransferase esterifies an acyl-group to the sn-1 position of sn-glycerol 3-phosphate to form 1-acyl-sn-glycerol 3-phosphate (lysophosphatidic acid or LPA). Third, the enzyme 1-acyl-sn-glycerol-3-phosphate acyltransferase converts LPA into phosphatidic acid (PA or 1,2-diacyl-sn-glycerol 3-phosphate) by esterifying an acyl-group to the sn-2 position of the glycerol backbone. PA is then transferred to the inner mitochondrial membrane to continue cardiolipin synthesis. Fourth, magnesium-dependent phosphatidate cytidylyltransferase catalyzes the conversion of PA into CDP-diacylglycerol. Fifth, CDP-diacylglycerol--glycerol-3-phosphate 3-phosphatidyltransferase synthesizes phosphatidylglycerophosphate (PGP). Sixth, phosphatidylglycerophosphatase and protein-tyrosine phosphatase dephosphorylates PGP to form phosphatidylglycerol (PG). Last, cardiolipin synthase catalyzes the synthesis of cardiolipin by transferring a phosphatidyl group from a second CDP-diacylglycerol to PG. It requires a divalent metal cation cofactor.

References
PMID 3027100, PMID 3755721, PMID 3015943, PMID 1721057, PMID 16682971, PMID 16141072